Cardiolipin Biosynthesis CL(10:0/14:1(11Z)/22:0/24:1(11Z)) (PW004474)

Organism: Saccharomyces cerevisiae S288C
Source: YMDB

Proteins
Probable 1-acyl-sn-glycerol-3-phosphate acyltransferase (SLC1, YDL052C, P33333); Glycerol-3-phosphate O-acyltransferase 1 (GPT1, YBL011W, P32784); Glycerol-3-phosphate O-acyltransferase 2 (GPT2, YKR067W, P36148); Lysophospholipid acyltransferase (ALE1, YOR175C, Q08548); CDP-diacylglycerol--glycerol-3-phosphate 3-phosphatidyltransferase (PGS1, YCL004W, P25578); Phosphatidate cytidylyltransferase (CDS1, YBR029C, P38221); Cardiolipin synthase (CRD1, YDL142C, Q07560); Lipase 5 (TGL5, YOR081C, Q12043); Lipase 4 (TGL4, YKR089C, P36165); Phosphatidylglycerophosphatase GEP4, mitochondrial (GEP4, YHR100C, P38812); Taz1p (N1NWI7); Cld1p (N1P9W4); Mitochondrial distribution and morphology protein 35 (MDM35, YKL053C-A, O60200); Mitochondrial distribution and morphology protein 10 (MDM10, YAL010C, P18409); Maintenance of mitochondrial morphology protein 1 (MMM1, YLL006W, P41800); Mitochondrial distribution and morphology protein 34 (MDM34, YGL219C, P53083); Phosphatidate cytidylyltransferase, mitochondrial (TAM41, YGR046W, P53230); Protein UPS1, mitochondrial (UPS1, YLR193C, Q05776); Lysophosphatidic acid:oleoyl-CoA acyltransferase 1 (LOA1, YPR139C, Q06508); Mitochondrial distribution and morphology protein 12 (MDM12, YOL009C, Q92328)

Metabolites
Coenzyme A; Glycerol 3-phosphate; Pyrophosphate; LPA(16:0/0:0); Cytidine triphosphate; Palmityl-CoA; Dihydroxyacetone phosphate; Cytidine monophosphate; NADPH; NADP; hexadec-2-enoyl-CoA; palmitoyl-CoA; hydron; water; phosphate; PA(16:0/16:1(9Z)); CL(10:0/14:1(11Z)/22:0/24:1(11Z)); 1-MLCL(0:0/16:0/16:0/16:0); 2-MLCL(16:0/16:0/16:0/0:0); CDP-DG(10:0/14:1(11Z)); CDP-DG(22:0/24:1(11Z)); PA(10:0/14:1(11Z)); PGP(16:0/16:0); PG(16:0/16:0); Glycerone phosphate

Reactions of these enzymes among the pathway's metabolites
1. PA(10:0/14:1(11Z)) + Hydrogen Ion + Cytidine triphosphate => Pyrophosphate + CDP-DG(10:0/14:1(11Z)); enzyme: Phosphatidate cytidylyltransferase (CDS1), Phosphatidate cytidylyltransferase, mitochondrial (TAM41)
2. CDP-DG(10:0/14:1(11Z)) + Glycerol 3-phosphate => PGP(16:0/16:0) + Hydrogen Ion + Cytidine monophosphate; enzyme: CDP-diacylglycerol--glycerol-3-phosphate 3-phosphatidyltransferase (PGS1)
3. PGP(16:0/16:0) + water => phosphate + PG(16:0/16:0); enzyme: Phosphatidylglycerophosphatase GEP4, mitochondrial (GEP4)
4. PG(16:0/16:0) + CDP-DG(22:0/24:1(11Z)) => Cytidine monophosphate + Hydrogen Ion + CL(10:0/14:1(11Z)/22:0/24:1(11Z)); enzyme: Cardiolipin synthase (CRD1)
5. CL(10:0/14:1(11Z)/22:0/24:1(11Z)) => 1-MLCL(0:0/16:0/16:0/16:0); enzyme: Cld1p (N1P9W4)
6. 2-MLCL(16:0/16:0/16:0/0:0) => CL(10:0/14:1(11Z)/22:0/24:1(11Z)); enzyme: Taz1p (N1NWI7)